Arginine and proline metabolism in Gardnerella vaginalis
Subsystem of 2702.92 (emmamglass/bacterialvaginosis_interactions), a genome-scale metabolic model of Gardnerella vaginalis. It holds 14 reactions and 11 genes.
The model file names no subsystems; reactions are grouped by the subsystem or pathway that their identifiers have in BiGG, VMH, KEGG or MetaCyc, so a group may be only a fragment of its pathway.
Identifiers like lagg:B0E33_10030 are KEGG genes, often of other species, which seem to stand in for this genome's matching genes.

reaction | equation | compartment | EC | gene rule | PMID
4-Guanidinobutanamide amidohydrolase | 4-Guanidinobutanamide + H2O -> 4-Guanidinobutanoate + NH3 | cytosol | 3.5.1.4 | lagg:B0E33_10030 | -
HPROa | trans-4-Hydroxy-L-proline + NAD <-> 3-Hydroxy-L-1-pyrroline-5-carboxylate + NADH + 2 H+ | cytosol | 1.5.1.2 | gvg:HMPREF0421_20704 | -
L-hydroxyproline dehydrogenase (NADP) | NADP + trans-4-Hydroxy-L-proline <-> NADPH + 2 H+ + 3-Hydroxy-L-1-pyrroline-5-carboxylate | cytosol | 1.5.1.2 | gvg:HMPREF0421_20704 | -
L-Ornithine Ammonia-Lyase (Cyclizing; L-Proline-Forming) | Ornithine -> L-Proline + NH3 | cytosol | 4.3.1.12 | car:cauri_1343 | -
1-pyrroline-5-carboxylate reductase | L-Proline + NADP <-> 1-Pyrroline-5-carboxylate + NADPH + 2 H+ | cytosol | 1.5.1.2 | gvg:HMPREF0421_20704 | -
1-pyrroline-5-carboxylate reductase | NAD + L-Proline <-> NADH + 2 H+ + 1-Pyrroline-5-carboxylate | cytosol | 1.5.1.2 | gvg:HMPREF0421_20704 | -
Proline Racemase | L-Proline -> D-Proline | cytosol | 5.1.1.4 | hdi:HDIA_0807 | -
Ornithine Decarboxylase | Ornithine + H+ -> CO2 + Putrescine | cytosol | 4.1.1.17 | nsh:GXM_10276 | -
Acetyl-Coa:Putrescine N-Acetyltransferase | Putrescine + Acetyl-CoA -> N-Acetylputrescine + CoA + H+ | cytosol | 2.3.1.57 | frf:LO80_03075 | -
rxn05124 | gamma-L-Glutamylputrescine + H2O + O2 -> gamma-glutamyl-gamma-butyraldehyde + H2O2 + NH3 | cytosol | 1.4.3.-, 1.4.3.M3 | bac:BamMC406_5161 | -
L-erythro-4-Hydroxyglutamate:2-oxoglutarate aminotransferase | (2S,4R)-2-amino-4-hydroxypentanedioate + 2-Oxoglutarate <-> (2R)-2-hydroxy-4-oxopentanedioate + L-Glutamate | cytosol | 2.6.1.1, 2.6.1.23 | gvg:HMPREF0421_20325 | -
ATP-L-glutamate 5-phosphotransferase | ATP + L-Glutamate <-> L-Glutamyl 5-phosphate + ADP | cytosol | 2.7.2.11 | gvg:HMPREF0421_20324 | -
Glutamate-5-Semialdehyde Dehydrogenase, Glyoxysome | NADPH + H+ + L-Glutamyl 5-phosphate -> L-Glutamate5-semialdehyde + NADP + Phosphate | cytosol | 1.2.1.41 | gvh:HMPREF9231_0705 | -
Amino-Acid N-Acetyltransferase | Acetyl-CoA + L-Glutamate -> N-Acetyl-L-glutamate + CoA + H+ | cytosol | 2.3.1.1 | cig:E7741_00380 | -

Genes: lagg:B0E33_10030, gvg:HMPREF0421_20704, car:cauri_1343, gvg:HMPREF0421_20324, gvh:HMPREF9231_0705, frf:LO80_03075, nsh:GXM_10276, bac:BamMC406_5161, hdi:HDIA_0807, gvg:HMPREF0421_20325, cig:E7741_00380